# Cardiolipin Biosynthesis CL(11:0/11:0/16:0/20:0) (SMP0606273)

Organism: Rattus norvegicus
Category: Metabolite Pathway / Metabolic
Propagated by homology from SMP0182570

## Summary
Cardiolipin (CL) is an important component of the inner mitochondrial membrane where it constitutes about 20% of the total lipid composition. It is essential for the optimal function of numerous enzymes that are involved in mitochondrial energy metabolism (Wikipedia). Cardiolipin biosynthesis occurs mainly in the mitochondria, but there also exists an alternative synthesis route for CDP-diacylglycerol that takes place in the endoplasmic reticulum. This second route may supplement this pathway. All membrane-localized enzymes are coloured dark green in the image. First, dihydroxyacetone phosphate (or glycerone phosphate) from glycolysis is used by the cytosolic enzyme glycerol-3-phosphate dehydrogenase [NAD(+)] to synthesize sn-glycerol 3-phosphate. Second, the mitochondrial outer membrane enzyme glycerol-3-phosphate acyltransferase esterifies an acyl-group to the sn-1 position of sn-glycerol 3-phosphate to form 1-acyl-sn-glycerol 3-phosphate (lysophosphatidic acid or LPA). Third, the enzyme 1-acyl-sn-glycerol-3-phosphate acyltransferase converts LPA into phosphatidic acid (PA or 1,2-diacyl-sn-glycerol 3-phosphate) by esterifying an acyl-group to the sn-2 position of the glycerol backbone. PA is then transferred to the inner mitochondrial membrane to continue cardiolipin synthesis. Fourth, magnesium-dependent phosphatidate cytidylyltransferase catalyzes the conversion of PA into CDP-diacylglycerol. Fifth, CDP-diacylglycerol--glycerol-3-phosphate 3-phosphatidyltransferase synthesizes phosphatidylglycerophosphate (PGP). Sixth, phosphatidylglycerophosphatase and protein-tyrosine phosphatase dephosphorylates PGP to form phosphatidylglycerol (PG). Last, cardiolipin synthase catalyzes the synthesis of cardiolipin by transferring a phosphatidyl group from a second CDP-diacylglycerol to PG. It requires a divalent metal cation cofactor.

## References
PMID 15057822, PMID 22673903, PMID 15489334, PMID 15632090